# 2-Oxocarboxylic acid metabolism - Serratia marcescens subsp. marcescens Db11
KEGG pathway smac01210
Organism: Serratia marcescens subsp. marcescens Db11 (Prokaryotes > Bacteria > Enterobacteria > Serratia)
The steps and any description are KEGG's general ones. This genome's genes are matched to them by orthology.
Class: Pathway map

2-Oxocarboxylic acids, also called 2-oxo acids and alpha-keto acids, are the most elementary set of metabolites that includes pyruvate (2-oxopropanoate), 2-oxobutanoate, oxaloacetate (2-oxosuccinate) and 2-oxoglutarate. This diagram illustrates the architecture of chain extension and modification reaction modules for 2-oxocarboxylic acids. The chain extension module RM001 is a tricarboxylic pathway where acetyl-CoA derived carbon is used to extend the chain length by one. The chain modification modules RM002 (including RM032) and RM033, together with a reductive amination step (RC00006 or RC00036), generate basic and branched-chain amino acids, respectively. The modification module RM030 is used in the biosynthesis of glucosinolates, a class of plant secondary metabolites, for conversion to oxime followed by addition of thio-glucose moiety. Furthermore, the chain extension from 2-oxoadipate to 2-oxosuberate is followed by coenzyme B biosynthesis in methonogenic archaea.

[Valine/isoleucine biosynthesis, pyruvate => valine / 2-oxobutanoate => isoleucine (module M00019, complete in this genome)]
Step 1: Pyruvate => (S)-2-Acetolactate. (S)-2-Acetolactate + CO2 <=> 2 Pyruvate (R00226, EC 2.2.1.6). Catalysed by acetolactate synthase I/II/III large subunit: ilvB (SMDB11_0046), ilvI (SMDB11_0061), budB (SMDB11_2829), SMDB11_3363, ilvG (SMDB11_3985); acetolactate synthase I/III small subunit: ilvN (SMDB11_0045), ilvH (SMDB11_0062); acetolactate synthase II small subunit: ilvM (SMDB11_3984).
Step 2: (S)-2-Acetolactate <=> 3-Hydroxy-3-methyl-2-oxobutanoic acid (R05071, EC 1.1.1.86). Catalysed by ketol-acid reductoisomerase: ilvC (SMDB11_3976).
Step 3: 3-Hydroxy-3-methyl-2-oxobutanoic acid => (R)-2,3-Dihydroxy-3-methylbutanoate. (R)-2,3-Dihydroxy-3-methylbutanoate + NADP+ <=> 3-Hydroxy-3-methyl-2-oxobutanoic acid + NADPH + H+ (R04440, EC 1.1.1.86). Catalysed by ketol-acid reductoisomerase: ilvC.
* Alternative to steps 2-3: (S)-2-Acetolactate => (R)-2,3-Dihydroxy-3-methylbutanoate. (R)-2,3-Dihydroxy-3-methylbutanoate + NADP+ <=> (S)-2-Acetolactate + NADPH + H+ (R04439, EC 1.1.1.86). Catalysed by ketol-acid reductoisomerase: ilvC.
Step 4: (R)-2,3-Dihydroxy-3-methylbutanoate => 3-Methyl-2-oxobutanoic acid. (R)-2,3-Dihydroxy-3-methylbutanoate <=> 3-Methyl-2-oxobutanoic acid + H2O (R04441, EC 4.2.1.9). Catalysed by dihydroxy-acid dehydratase: ilvD (SMDB11_3982).
Step 5: 3-Methyl-2-oxobutanoic acid <=> L-Valine. L-Valine + 2-Oxoglutarate <=> 3-Methyl-2-oxobutanoic acid + L-Glutamate (R01214, EC 2.6.1.42). Catalysed by branched-chain amino acid aminotransferase: ilvE (SMDB11_3983).
Step 6: New starting compound: 2-Oxobutanoate => (S)-2-Aceto-2-hydroxybutanoate. Pyruvate + 2-Oxobutanoate <=> (S)-2-Aceto-2-hydroxybutanoate + CO2 (R08648, EC 2.2.1.6). Catalysed by acetolactate synthase I/II/III large subunit: ilvB, ilvI, budB, SMDB11_3363, ilvG; acetolactate synthase I/III small subunit: ilvN, ilvH; acetolactate synthase II small subunit: ilvM.
Step 7: (S)-2-Aceto-2-hydroxybutanoate <=> (R)-3-Hydroxy-3-methyl-2-oxopentanoate (R05069, EC 1.1.1.86). Catalysed by ketol-acid reductoisomerase: ilvC.
Step 8: (R)-3-Hydroxy-3-methyl-2-oxopentanoate => (R)-2,3-Dihydroxy-3-methylpentanoate. (R)-2,3-Dihydroxy-3-methylpentanoate + NADP+ <=> (R)-3-Hydroxy-3-methyl-2-oxopentanoate + NADPH + H+ (R05068, EC 1.1.1.86). Catalysed by ketol-acid reductoisomerase: ilvC.
Step 9: (R)-2,3-Dihydroxy-3-methylpentanoate => (S)-3-Methyl-2-oxopentanoic acid. (R)-2,3-Dihydroxy-3-methylpentanoate <=> (S)-3-Methyl-2-oxopentanoic acid + H2O (R05070, EC 4.2.1.9). Catalysed by dihydroxy-acid dehydratase: ilvD.
Step 10: (S)-3-Methyl-2-oxopentanoic acid <=> L-Isoleucine. L-Isoleucine + 2-Oxoglutarate <=> (S)-3-Methyl-2-oxopentanoic acid + L-Glutamate (R02199, EC 2.6.1.42). Catalysed by branched-chain amino acid aminotransferase: ilvE.

[Citrate cycle, first carbon oxidation, oxaloacetate => 2-oxoglutarate (module M00010, complete in this genome)]
Step 1: Oxaloacetate + Acetyl-CoA => Citrate. Citrate + CoA <=> Acetyl-CoA + H2O + Oxaloacetate (R00351, EC 2.3.3.1, 2.3.3.5). Catalysed by citrate synthase: gltA (SMDB11_0505); 2-methylcitrate synthase: prpC (SMDB11_0735).
Step 2: Citrate => Isocitrate. Citrate <=> cis-Aconitate + H2O (R01325, EC 4.2.1.3). Catalysed by aconitate hydratase: acnA (SMDB11_1919); aconitate hydratase 2 / 2-methylisocitrate dehydratase: acnB (SMDB11_3416). Then: Isocitrate <=> cis-Aconitate + H2O (R01900, EC 4.2.1.3). Catalysed by aconitate hydratase: acnA; aconitate hydratase 2 / 2-methylisocitrate dehydratase: acnB. Alternatively: Citrate <=> Isocitrate (R01324, EC 4.2.1.3). Catalysed by aconitate hydratase: acnA; aconitate hydratase 2 / 2-methylisocitrate dehydratase: acnB.
Step 3: Isocitrate => 2-Oxoglutarate. Isocitrate + NADP+ <=> Oxalosuccinate + NADPH + H+ (R01899, EC 1.1.1.42). Catalysed by isocitrate dehydrogenase: icdA (SMDB11_1310). Then: Oxalosuccinate <=> 2-Oxoglutarate + CO2 (R00268, EC 1.1.1.42). Catalysed by isocitrate dehydrogenase: icdA. Alternatively: Isocitrate + NADP+ <=> 2-Oxoglutarate + CO2 + NADPH + H+ (R00267, EC 1.1.1.42). Catalysed by isocitrate dehydrogenase: icdA.

[Ornithine biosynthesis, glutamate => ornithine (module M00028, complete in this genome)]
Step 1: L-Glutamate => N-Acetyl-L-glutamate. Acetyl-CoA + L-Glutamate <=> CoA + N-Acetyl-L-glutamate (R00259, EC 2.3.1.1). Catalysed by amino-acid N-acetyltransferase: argA (SMDB11_3205).
Step 2: N-Acetyl-L-glutamate => N-Acetyl-L-glutamate 5-phosphate. ATP + N-Acetyl-L-glutamate <=> ADP + N-Acetyl-L-glutamate 5-phosphate (R02649, EC 2.7.2.8). Catalysed by acetylglutamate kinase: argB (SMDB11_4004).
Step 3: N-Acetyl-L-glutamate 5-phosphate => N-Acetyl-L-glutamate 5-semialdehyde. N-Acetyl-L-glutamate 5-semialdehyde + Orthophosphate + NADP+ <=> N-Acetyl-L-glutamate 5-phosphate + NADPH + H+ (R03443, EC 1.2.1.38). Catalysed by N-acetyl-gamma-glutamyl-phosphate reductase: argC (SMDB11_4005).
Step 4: N-Acetyl-L-glutamate 5-semialdehyde => N-Acetylornithine. N-Acetylornithine + 2-Oxoglutarate <=> N-Acetyl-L-glutamate 5-semialdehyde + L-Glutamate (R02283, EC 2.6.1.11). Catalysed by acetylornithine/N-succinyldiaminopimelate aminotransferase: argD (SMDB11_3830).
Step 5: N-Acetylornithine => L-Ornithine. N-Acetylornithine + H2O <=> Acetate + L-Ornithine (R00669, EC 3.5.1.16). Catalysed by acetylornithine deacetylase: argE (SMDB11_4006).

[Leucine biosynthesis, 2-oxoisovalerate => 2-oxoisocaproate (module M00432, complete in this genome)]
Step 1: 3-Methyl-2-oxobutanoic acid + Acetyl-CoA => alpha-Isopropylmalate. alpha-Isopropylmalate + CoA <=> Acetyl-CoA + 3-Methyl-2-oxobutanoic acid + H2O (R01213, EC 2.3.3.13). Catalysed by 2-isopropylmalate synthase: leuA (SMDB11_0058), SMDB11_1133.
Step 2: alpha-Isopropylmalate => (2R,3S)-3-Isopropylmalate. alpha-Isopropylmalate <=> 2-Isopropylmaleate + H2O (R03968, EC 4.2.1.33). Catalysed by 3-isopropylmalate/(R)-2-methylmalate dehydratase large subunit: leuC (SMDB11_0056); 3-isopropylmalate/(R)-2-methylmalate dehydratase small subunit: leuD (SMDB11_0055). Then: (2R,3S)-3-Isopropylmalate <=> 2-Isopropylmaleate + H2O (R04001, EC 4.2.1.33). Catalysed by 3-isopropylmalate/(R)-2-methylmalate dehydratase large subunit: leuC; 3-isopropylmalate/(R)-2-methylmalate dehydratase small subunit: leuD.
Step 3: (2R,3S)-3-Isopropylmalate => 4-Methyl-2-oxopentanoate. (2R,3S)-3-Isopropylmalate + NAD+ <=> (2S)-2-Isopropyl-3-oxosuccinate + NADH + H+ (R04426, EC 1.1.1.85). Catalysed by 3-isopropylmalate dehydrogenase: leuB (SMDB11_0057). Then: 4-Methyl-2-oxopentanoate + CO2 <=> (2S)-2-Isopropyl-3-oxosuccinate (R01652). Non-enzymatic.

[Pyruvate oxidation, pyruvate => acetyl-CoA (module M00307, complete in this genome)]
Step 1: Pyruvate + Thiamin diphosphate => 2-(alpha-Hydroxyethyl)thiamine diphosphate. Pyruvate + Thiamin diphosphate <=> 2-(alpha-Hydroxyethyl)thiamine diphosphate + CO2 (R00014, EC 1.2.4.1, 2.2.1.6). Catalysed by pyruvate dehydrogenase E1 component: SMDB11_2297, aceE (SMDB11_3419); acetolactate synthase I/II/III large subunit: ilvB, ilvI, budB, SMDB11_3363, ilvG; acetolactate synthase I/III small subunit: ilvN, ilvH; acetolactate synthase II small subunit: ilvM.
Step 2: 2-(alpha-Hydroxyethyl)thiamine diphosphate + Enzyme N6-(lipoyl)lysine <=> [Dihydrolipoyllysine-residue acetyltransferase] S-acetyldihydrolipoyllysine + Thiamin diphosphate (R03270, EC 1.2.4.1). Catalysed by pyruvate dehydrogenase E1 component: SMDB11_2297, aceE.
Step 3: [Dihydrolipoyllysine-residue acetyltransferase] S-acetyldihydrolipoyllysine => Acetyl-CoA + Enzyme N6-(dihydrolipoyl)lysine. Acetyl-CoA + Enzyme N6-(dihydrolipoyl)lysine <=> CoA + [Dihydrolipoyllysine-residue acetyltransferase] S-acetyldihydrolipoyllysine (R02569, EC 2.3.1.12). Catalysed by pyruvate dehydrogenase E2 component (dihydrolipoyllysine-residue acetyltransferase): aceF (SMDB11_3418).
* Alternative to steps 1-3: Pyruvate => Acetyl-CoA. Pyruvate + CoA + NAD+ <=> Acetyl-CoA + CO2 + NADH + H+ (R00209, EC 1.2.1.104). Catalysed by pyruvate dehydrogenase E1 component: SMDB11_2297, aceE; dihydrolipoyl dehydrogenase: lpdA (SMDB11_3417), SMDB11_3999; pyruvate dehydrogenase E2 component (dihydrolipoyllysine-residue acetyltransferase): aceF. Alternatively: 2 Reduced ferredoxin + Acetyl-CoA + CO2 + 2 H+ <=> 2 Oxidized ferredoxin + Pyruvate + CoA (R01196, EC 1.2.7.1). Catalysed by pyruvate-ferredoxin/flavodoxin oxidoreductase: SMDB11_1856. Alternatively: Pyruvate + CoA + Oxidized flavodoxin <=> Acetyl-CoA + CO2 + Reduced flavodoxin (R10866, EC 1.2.8.1). Catalysed by pyruvate-ferredoxin/flavodoxin oxidoreductase: SMDB11_1856.
Step 4: Enzyme N6-(dihydrolipoyl)lysine => Enzyme N6-(lipoyl)lysine. Enzyme N6-(dihydrolipoyl)lysine + NAD+ <=> Enzyme N6-(lipoyl)lysine + NADH + H+ (R07618, EC 1.8.1.4). Catalysed by dihydrolipoyl dehydrogenase: lpdA, SMDB11_3999.

[Ectoine biosynthesis, aspartate => ectoine (module M00033, partly present)]
Step 1: L-Aspartate => 4-Phospho-L-aspartate. ATP + L-Aspartate <=> ADP + 4-Phospho-L-aspartate (R00480, EC 2.7.2.4). Catalysed by aspartate kinase: lysC (SMDB11_3734).
Step 2: 4-Phospho-L-aspartate => L-Aspartate 4-semialdehyde. L-Aspartate 4-semialdehyde + Orthophosphate + NADP+ <=> 4-Phospho-L-aspartate + NADPH + H+ (R02291, EC 1.2.1.11). Catalysed by aspartate-semialdehyde dehydrogenase: asd (SMDB11_3892).
Step 3: L-Aspartate 4-semialdehyde => L-2,4-Diaminobutanoate. L-Glutamate + L-Aspartate 4-semialdehyde <=> 2-Oxoglutarate + L-2,4-Diaminobutanoate (R06977, EC 2.6.1.76). Catalysed by diaminobutyrate-2-oxoglutarate transaminase: dat (SMDB11_1683).
Step 4: L-2,4-Diaminobutanoate => N(gamma)-Acetyldiaminobutyrate. Reaction R06978. No gene is listed for this step.
Step 5: N(gamma)-Acetyldiaminobutyrate => Ectoine. Reaction R06979. No gene is listed for this step.

[Isoleucine biosynthesis, pyruvate => 2-oxobutanoate (module M00535, partly present)]
Step 1: Pyruvate => (R)-2-Methylmalate. Reaction R07399. No gene is listed for this step.
Step 2: (R)-2-Methylmalate => 2-Methylmaleate. (R)-2-Methylmalate <=> 2-Methylmaleate + H2O (R03896, EC 4.2.1.35). Catalysed by 3-isopropylmalate/(R)-2-methylmalate dehydratase large subunit: leuC; 3-isopropylmalate/(R)-2-methylmalate dehydratase small subunit: leuD.
Step 3: 2-Methylmaleate => D-erythro-3-Methylmalate. 2-Methylmaleate + H2O <=> D-erythro-3-Methylmalate (R03898, EC 4.2.1.35). Catalysed by 3-isopropylmalate/(R)-2-methylmalate dehydratase large subunit: leuC; 3-isopropylmalate/(R)-2-methylmalate dehydratase small subunit: leuD.
Step 4: D-erythro-3-Methylmalate => 2-Oxobutanoate. 2-Oxobutanoate + CO2 + NADH + H+ <=> D-erythro-3-Methylmalate + NAD+ (R00994, EC 1.1.1.85). Catalysed by 3-isopropylmalate dehydrogenase: leuB.

[Further reactions]
* 2-Oxoglutarate <=> L-Glutamate. L-Alanine + 2-Oxoglutarate <=> Pyruvate + L-Glutamate (R00258, EC 2.6.1.2). Catalysed by alanine-synthesizing transaminase: SMDB11_2702.
* Links 2-Oxoglutarate + L-Phenylalanine and L-Glutamate + Phenylpyruvate. L-Phenylalanine + 2-Oxoglutarate <=> Phenylpyruvate + L-Glutamate (R00694, EC 2.6.1.1). Catalysed by aspartate aminotransferase: aspC (SMDB11_1013).
* Links 2-Oxoglutarate + L-Tyrosine and L-Glutamate + 3-(4-Hydroxyphenyl)pyruvate. L-Tyrosine + 2-Oxoglutarate <=> 3-(4-Hydroxyphenyl)pyruvate + L-Glutamate (R00734, EC 2.6.1.1). Catalysed by aspartate aminotransferase: aspC.
* 2-Oxoglutarate => Succinyl-CoA. 2-Oxoglutarate + CoA + NAD+ <=> Succinyl-CoA + CO2 + NADH + H+ (R08549, EC 1.2.1.105). Catalysed by 2-oxoglutarate dehydrogenase E1 component: sucA (SMDB11_0510); dihydrolipoyl dehydrogenase: lpdA, SMDB11_3999; 2-oxoglutarate dehydrogenase E2 component (dihydrolipoamide succinyltransferase): sucB (SMDB11_0511).
* 2-Oxoadipate => Glutaryl-CoA. 2-Oxoadipate + CoA + NAD+ <=> Glutaryl-CoA + CO2 + NADH + H+ (R01933, EC 1.2.1.-). Catalysed by dihydrolipoyl dehydrogenase: lpdA, SMDB11_3999; 2-oxoglutarate dehydrogenase E2 component (dihydrolipoamide succinyltransferase): sucB.
* (S)-2-Acetolactate => (R)-Acetoin. (S)-2-Acetolactate <=> (R)-Acetoin + CO2 (R02948, EC 4.1.1.5). Catalysed by acetolactate decarboxylase: budA (SMDB11_2830).
* 3-Methyl-2-oxobutanoic acid => 2-Methylpropanoyl-CoA. 3-Methyl-2-oxobutanoic acid + CoA + NAD+ <=> 2-Methylpropanoyl-CoA + CO2 + NADH + H+ (R01210, EC 1.2.1.25). Catalysed by dihydrolipoyl dehydrogenase: lpdA, SMDB11_3999.
* 2-Oxobutanoate <=> (S)-2-Aminobutanoate. (S)-2-Aminobutanoate + 2-Oxoglutarate <=> 2-Oxobutanoate + L-Glutamate (R10991, EC 2.6.1.42). Catalysed by branched-chain amino acid aminotransferase: ilvE.
* (S)-3-Methyl-2-oxopentanoic acid => (S)-2-Methylbutanoyl-CoA. (S)-3-Methyl-2-oxopentanoic acid + CoA + NAD+ <=> (S)-2-Methylbutanoyl-CoA + CO2 + NADH + H+ (R03171, EC 1.2.1.25). Catalysed by dihydrolipoyl dehydrogenase: lpdA, SMDB11_3999.
* Oxaloacetate <=> L-Aspartate. L-Aspartate + 2-Oxoglutarate <=> Oxaloacetate + L-Glutamate (R00355, EC 2.6.1.1). Catalysed by aspartate aminotransferase: aspC.
* alpha-Isopropylmalate => (2R,3S)-3-Isopropylmalate. (2R,3S)-3-Isopropylmalate <=> alpha-Isopropylmalate (R10170, EC 4.2.1.33). Catalysed by 3-isopropylmalate/(R)-2-methylmalate dehydratase large subunit: leuC; 3-isopropylmalate/(R)-2-methylmalate dehydratase small subunit: leuD.
* (2R,3S)-3-Isopropylmalate => 4-Methyl-2-oxopentanoate. (2R,3S)-3-Isopropylmalate + NAD+ <=> 4-Methyl-2-oxopentanoate + CO2 + NADH + H+ (R10052, EC 1.1.1.85). Catalysed by 3-isopropylmalate dehydrogenase: leuB.
* 4-Methyl-2-oxopentanoate <=> L-Leucine. L-Leucine + 2-Oxoglutarate <=> 4-Methyl-2-oxopentanoate + L-Glutamate (R01090, EC 2.6.1.42). Catalysed by branched-chain amino acid aminotransferase: ilvE.
* 4-Methyl-2-oxopentanoate => 3-Methylbutanoyl-CoA. 4-Methyl-2-oxopentanoate + CoA + NAD+ <=> 3-Methylbutanoyl-CoA + CO2 + NADH + H+ (R01651, EC 1.2.1.25). Catalysed by dihydrolipoyl dehydrogenase: lpdA, SMDB11_3999.
* 2-(2'-Methylthio)ethylmalic acid <=> 3-(2'-Methylthio)ethylmalic acid (R08620, EC 4.2.1.170). Catalysed by 3-isopropylmalate/(R)-2-methylmalate dehydratase large subunit: leuC.
* Links 2-Oxo-5-methylthiopentanoic acid and Homomethionine. 2-Oxo-5-methylthiopentanoic acid + L-Amino acid <=> Homomethionine + 2-Oxo acid (R08622, EC 2.6.1.-). Catalysed by branched-chain amino acid aminotransferase: ilvE.
* 2-(3'-Methylthio)propylmalic acid <=> 3-(3'-Methylthio)propylmalic acid (R08624, EC 4.2.1.170). Catalysed by 3-isopropylmalate/(R)-2-methylmalate dehydratase large subunit: leuC.
* Links 2-Oxo-6-methylthiohexanoic acid and Dihomomethionine. 2-Oxo-6-methylthiohexanoic acid + L-Amino acid <=> Dihomomethionine + 2-Oxo acid (R08626, EC 2.6.1.-). Catalysed by branched-chain amino acid aminotransferase: ilvE.
* 2-(4'-Methylthio)butylmalic acid <=> 3-(4'-Methylthio)butylmalic acid (R08628, EC 4.2.1.170). Catalysed by 3-isopropylmalate/(R)-2-methylmalate dehydratase large subunit: leuC.
* 2-(5'-Methylthio)pentylmalic acid <=> 3-(5'-Methylthio)pentylmalic acid (R08634, EC 4.2.1.170). Catalysed by 3-isopropylmalate/(R)-2-methylmalate dehydratase large subunit: leuC.
* 2-(6'-Methylthio)hexylmalic acid <=> 3-(6'-Methylthio)hexylmalic acid (R08641, EC 4.2.1.170). Catalysed by 3-isopropylmalate/(R)-2-methylmalate dehydratase large subunit: leuC.
* 2-(7'-Methylthio)heptylmalic acid <=> 3-(7'-Methylthio)heptylmalic acid (R08645, EC 4.2.1.170). Catalysed by 3-isopropylmalate/(R)-2-methylmalate dehydratase large subunit: leuC.

[Modules complete in this genome]
* Valine/isoleucine biosynthesis, pyruvate => valine / 2-oxobutanoate => isoleucine (M00019)
* Ornithine biosynthesis, glutamate => ornithine (M00028)
* Citrate cycle, first carbon oxidation, oxaloacetate => 2-oxoglutarate (M00010)
* Citrate cycle, second carbon oxidation, 2-oxoglutarate => oxaloacetate (M00011)
* Leucine biosynthesis, 2-oxoisovalerate => 2-oxoisocaproate (M00432)
* Pyruvate oxidation, pyruvate => acetyl-CoA (M00307)

[Related pathways]
* Citrate cycle (TCA cycle); Arginine biosynthesis; Alanine, aspartate and glutamate metabolism; Glycine, serine and threonine metabolism; Cysteine and methionine metabolism; Valine, leucine and isoleucine biosynthesis; Lysine biosynthesis; Lysine degradation; Pyruvate metabolism; Propanoate metabolism; Methane metabolism
